# Peptidoglycan biosynthesis - Bifidobacterium animalis RH
KEGG pathway banm00550
Organism: Bifidobacterium animalis RH (Prokaryotes > Bacteria > Actinomycetota > Bifidobacterium)
The steps and any description are KEGG's general ones. This genome's genes are matched to them by orthology.
Class: Metabolism > Glycan biosynthesis and metabolism

Peptidoglycan is a macromolecule made of long aminosugar strands cross-linked by short peptides. It forms the cell wall in bacteria surrounding the cytoplasmic membrane. The glycan strands are typically comprised of repeating N-acetylglucosamine (GlcNAc) and N-acetylmuramic acid (MurNAc) disaccharides. Each MurNAc is linked to a peptide of three to five amino acid residues. Disaccharide subunits are first assembled on the cytoplasmic side of the bacterial membrane on a polyisoprenoid anchor (lipid I and II). Polymerization of disaccharide subunits by transglycosylases and cross-linking of glycan strands by transpeptidases occur on the other side of the membrane. Bacterial cell wall biosynthesis inhibitors form a major class of antibiotics.

Reactions
  UDP-N-acetyl-alpha-D-glucosamine => UDP-N-acetyl-3-(1-carboxyvinyl)-D-glucosamine. Phosphoenolpyruvate + UDP-N-acetyl-alpha-D-glucosamine <=> UDP-N-acetyl-3-(1-carboxyvinyl)-D-glucosamine + Orthophosphate (R00660, EC 2.5.1.7). Catalysed by UDP-N-acetylglucosamine 1-carboxyvinyltransferase: EN10_01250.
  UDP-N-acetyl-3-(1-carboxyvinyl)-D-glucosamine => UDP-N-acetylmuramate. UDP-N-acetylmuramate + NAD+ <=> UDP-N-acetyl-3-(1-carboxyvinyl)-D-glucosamine + NADH + H+ (R03191, EC 1.3.1.98). Catalysed by UDP-N-acetylmuramate dehydrogenase: EN10_01845.
  UDP-N-acetylmuramate => UDP-N-acetylmuramoyl-L-alanine. ATP + UDP-N-acetylmuramate + L-Alanine <=> ADP + Orthophosphate + UDP-N-acetylmuramoyl-L-alanine (R03193, EC 6.3.2.8). Catalysed by UDP-N-acetylmuramate--alanine ligase: EN10_06080.
  UDP-N-acetylmuramoyl-L-alanine => UDP-N-acetylmuramoyl-L-alanyl-D-glutamate. ATP + UDP-N-acetylmuramoyl-L-alanine + D-Glutamate <=> ADP + Orthophosphate + UDP-N-acetylmuramoyl-L-alanyl-D-glutamate (R02783, EC 6.3.2.9). Catalysed by UDP-N-acetylmuramoylalanine--D-glutamate ligase: EN10_06095.
  UDP-N-acetylmuramoyl-L-alanyl-gamma-D-glutamyl-L-lysine + D-Alanyl-D-alanine => UDPMurNAc(oyl-L-Ala-D-gamma-Glu-L-Lys-D-Ala-D-Ala). ATP + UDP-N-acetylmuramoyl-L-alanyl-gamma-D-glutamyl-L-lysine + D-Alanyl-D-alanine <=> ADP + Orthophosphate + UDPMurNAc(oyl-L-Ala-D-gamma-Glu-L-Lys-D-Ala-D-Ala) (R04573, EC 6.3.2.10). Catalysed by UDP-N-acetylmuramoyl-tripeptide--D-alanyl-D-alanine ligase: EN10_06105.
  UDPMurNAc(oyl-L-Ala-D-gamma-Glu-L-Lys-D-Ala-D-Ala) + di-trans,poly-cis-Undecaprenyl phosphate => MurAc(oyl-L-Ala-D-gamma-Glu-L-Lys-D-Ala-D-Ala)-diphospho-undecaprenol. UDPMurNAc(oyl-L-Ala-D-gamma-Glu-L-Lys-D-Ala-D-Ala) + di-trans,poly-cis-Undecaprenyl phosphate <=> UMP + MurAc(oyl-L-Ala-D-gamma-Glu-L-Lys-D-Ala-D-Ala)-diphospho-undecaprenol (R05629, EC 2.7.8.13). Catalysed by phospho-N-acetylmuramoyl-pentapeptide-transferase: EN10_06100.
  MurAc(oyl-L-Ala-D-gamma-Glu-L-Lys-D-Ala-D-Ala)-diphospho-undecaprenol => Undecaprenyl-diphospho-N-acetylmuramoyl-(N-acetylglucosamine)-L-alanyl-gamma-D-glutamyl-L-lysyl-D-alanyl-D-alanine. MurAc(oyl-L-Ala-D-gamma-Glu-L-Lys-D-Ala-D-Ala)-diphospho-undecaprenol + UDP-N-acetyl-alpha-D-glucosamine <=> Undecaprenyl-diphospho-N-acetylmuramoyl-(N-acetylglucosamine)-L-alanyl-gamma-D-glutamyl-L-lysyl-D-alanyl-D-alanine + UDP (R05662, EC 2.4.1.227). Catalysed by UDP-N-acetylglucosamine--N-acetylmuramyl-(pentapeptide) pyrophosphoryl-undecaprenol N-acetylglucosamine transferase: EN10_06085.
  Undecaprenyl-diphospho-N-acetylmuramoyl-(N-acetylglucosamine)-L-alanyl-gamma-D-glutamyl-L-lysyl-D-alanyl-D-alanine => Undecaprenyl-diphospho-N-acetylmuramoyl-(N-acetylglucosamine)-L-alanyl-D-isoglutaminyl-L-lysyl-D-alanyl-D-alanine. ATP + Undecaprenyl-diphospho-N-acetylmuramoyl-(N-acetylglucosamine)-L-alanyl-gamma-D-glutamyl-L-lysyl-D-alanyl-D-alanine + Ammonia <=> ADP + Orthophosphate + Undecaprenyl-diphospho-N-acetylmuramoyl-(N-acetylglucosamine)-L-alanyl-D-isoglutaminyl-L-lysyl-D-alanyl-D-alanine (R05030, EC 6.3.5.13). Catalysed by lipid II isoglutaminyl synthase (glutamine-hydrolysing): EN10_01005; lipid II isoglutaminyl synthase (glutamine-hydrolysing): EN10_01000.
  Undecaprenyl-diphospho-N-acetylmuramoyl-(N-acetylglucosamine)-L-alanyl-gamma-D-glutamyl-L-lysyl-(L-alanyl)-D-alanyl-D-alanine => Undecaprenyl-diphospho-N-acetylmuramoyl-(N-acetylglucosamine)-L-alanyl-gamma-D-glutamyl-L-lysyl-(L-alanyl-L-alanyl)-D-alanyl-D-alanine. L-Alanyl-tRNA + Undecaprenyl-diphospho-N-acetylmuramoyl-(N-acetylglucosamine)-L-alanyl-gamma-D-glutamyl-L-lysyl-(L-alanyl)-D-alanyl-D-alanine <=> tRNA(Ala) + Undecaprenyl-diphospho-N-acetylmuramoyl-(N-acetylglucosamine)-L-alanyl-gamma-D-glutamyl-L-lysyl-(L-alanyl-L-alanyl)-D-alanyl-D-alanine (R08780, EC 2.3.2.-). Catalysed by alanine adding enzyme: EN10_01465.
  UDP-N-acetylmuramoyl-L-alanyl-D-glutamate => UDP-N-acetylmuramoyl-L-alanyl-gamma-D-glutamyl-meso-2,6-diaminopimelate. ATP + UDP-N-acetylmuramoyl-L-alanyl-D-glutamate + meso-2,6-Diaminoheptanedioate <=> ADP + Orthophosphate + UDP-N-acetylmuramoyl-L-alanyl-gamma-D-glutamyl-meso-2,6-diaminopimelate (R02788, EC 6.3.2.13). Catalysed by UDP-N-acetylmuramoyl-L-alanyl-D-glutamate--2,6-diaminopimelate ligase: EN10_05920.
  UDP-N-acetylmuramoyl-L-alanyl-gamma-D-glutamyl-meso-2,6-diaminopimelate + D-Alanyl-D-alanine => UDP-N-acetylmuramoyl-L-alanyl-D-glutamyl-6-carboxy-L-lysyl-D-alanyl-D-alanine. ATP + UDP-N-acetylmuramoyl-L-alanyl-gamma-D-glutamyl-meso-2,6-diaminopimelate + D-Alanyl-D-alanine <=> ADP + Orthophosphate + UDP-N-acetylmuramoyl-L-alanyl-D-glutamyl-6-carboxy-L-lysyl-D-alanyl-D-alanine (R04617, EC 6.3.2.10). Catalysed by UDP-N-acetylmuramoyl-tripeptide--D-alanyl-D-alanine ligase: EN10_06105.
  UDP-N-acetylmuramoyl-L-alanyl-D-glutamyl-6-carboxy-L-lysyl-D-alanyl-D-alanine + di-trans,poly-cis-Undecaprenyl phosphate => Undecaprenyl-diphospho-N-acetylmuramoyl-L-alanyl-D-glutamyl-meso-2,6-diaminopimeloyl-D-alanyl-D-alanine. UDP-N-acetylmuramoyl-L-alanyl-D-glutamyl-6-carboxy-L-lysyl-D-alanyl-D-alanine + di-trans,poly-cis-Undecaprenyl phosphate <=> UMP + Undecaprenyl-diphospho-N-acetylmuramoyl-L-alanyl-D-glutamyl-meso-2,6-diaminopimeloyl-D-alanyl-D-alanine (R05630, EC 2.7.8.13). Catalysed by phospho-N-acetylmuramoyl-pentapeptide-transferase: EN10_06100.
  Undecaprenyl-diphospho-N-acetylmuramoyl-L-alanyl-D-glutamyl-meso-2,6-diaminopimeloyl-D-alanyl-D-alanine => Undecaprenyl-diphospho-N-acetylmuramoyl-(N-acetylglucosamine)-L-alanyl-D-glutamyl-meso-2,6-diaminopimeloyl-D-alanyl-D-alanine. Undecaprenyl-diphospho-N-acetylmuramoyl-L-alanyl-D-glutamyl-meso-2,6-diaminopimeloyl-D-alanyl-D-alanine + UDP-N-acetyl-alpha-D-glucosamine <=> Undecaprenyl-diphospho-N-acetylmuramoyl-(N-acetylglucosamine)-L-alanyl-D-glutamyl-meso-2,6-diaminopimeloyl-D-alanyl-D-alanine + UDP (R05032, EC 2.4.1.227). Catalysed by UDP-N-acetylglucosamine--N-acetylmuramyl-(pentapeptide) pyrophosphoryl-undecaprenol N-acetylglucosamine transferase: EN10_06085.
  UDP-N-acetyl-3-(1-carboxyvinyl)-D-glucosamine => UDP-N-acetylmuramate. UDP-N-acetylmuramate + NADP+ <=> UDP-N-acetyl-3-(1-carboxyvinyl)-D-glucosamine + NADPH + H+ (R03192, EC 1.3.1.98). Catalysed by UDP-N-acetylmuramate dehydrogenase: EN10_01845.
  D-Alanine <=> D-Alanyl-D-alanine. ATP + 2 D-Alanine <=> ADP + Orthophosphate + D-Alanyl-D-alanine (R01150, EC 6.3.2.4). Catalysed by D-alanine-D-alanine ligase: EN10_01265.
  trans,trans-Farnesyl diphosphate => di-trans,poly-cis-Undecaprenyl diphosphate. trans,trans-Farnesyl diphosphate + 8 Isopentenyl diphosphate <=> di-trans,poly-cis-Undecaprenyl diphosphate + 8 Diphosphate (R06447, EC 2.5.1.31). Catalysed by undecaprenyl diphosphate synthase: EN10_06325.
  di-trans,poly-cis-Undecaprenyl diphosphate => di-trans,poly-cis-Undecaprenyl phosphate. di-trans,poly-cis-Undecaprenyl diphosphate + H2O <=> di-trans,poly-cis-Undecaprenyl phosphate + Orthophosphate (R05627, EC 3.6.1.27). Catalysed by undecaprenyl-diphosphatase: EN10_04250.

Other genes on the map
  EN10_00445: cell division protein FtsW [K03588; EC 2.4.99.28]
  EN10_06090: cell division protein FtsW [K03588; EC 2.4.99.28]
  EN10_06115: cell division protein [K03587; EC 3.4.16.4]
  EN10_00440: penicillin-binding protein [K05364]
  EN10_02530: D-alanyl-D-alanine carboxypeptidase [K07259; EC 3.4.16.4, 3.4.21.-]
